A KEGG organism pathway
Organism: Desulfuromonas sp. AOP6 (Prokaryotes > Bacteria > Thermodesulfobacteriota > Desulfuromonas)
Derived from the reference map by orthology, which does not show that the pathway is active here.

[Reaction sequence 1]
1) Acetyl-CoA + Oxaloacetate <=> Citrate. Citrate + CoA <=> Acetyl-CoA + H2O + Oxaloacetate (R00351, EC 2.3.3.1). Catalysed by citrate synthase: gltA (AOP6_2113).
2) Citrate <=> Isocitrate. Citrate <=> cis-Aconitate + H2O (R01325, EC 4.2.1.3). Catalysed by aconitate hydratase 2 / 2-methylisocitrate dehydratase: acnB (AOP6_2040); aconitate hydratase A / 2-methylisocitrate dehydratase: AOP6_2587. Then: Isocitrate <=> cis-Aconitate + H2O (R01900, EC 4.2.1.3). Catalysed by aconitate hydratase 2 / 2-methylisocitrate dehydratase: acnB; aconitate hydratase A / 2-methylisocitrate dehydratase: AOP6_2587. Alternatively: Citrate <=> Isocitrate (R01324, EC 4.2.1.3). Catalysed by aconitate hydratase 2 / 2-methylisocitrate dehydratase: acnB; aconitate hydratase A / 2-methylisocitrate dehydratase: AOP6_2587.
3) Isocitrate => 2-Oxoglutarate. Isocitrate + NADP+ <=> Oxalosuccinate + NADPH + H+ (R01899, EC 1.1.1.42). Catalysed by isocitrate dehydrogenase: icd (AOP6_2047). Then: Oxalosuccinate <=> 2-Oxoglutarate + CO2 (R00268, EC 1.1.1.42). Catalysed by isocitrate dehydrogenase: icd. Alternatively: Isocitrate + NADP+ <=> 2-Oxoglutarate + CO2 + NADPH + H+ (R00267, EC 1.1.1.42). Catalysed by isocitrate dehydrogenase: icd.
4) 2-Oxoglutarate + Enzyme N6-(lipoyl)lysine => [Dihydrolipoyllysine-residue succinyltransferase] S-succinyldihydrolipoyllysine. 2-Oxoglutarate + Thiamin diphosphate <=> 3-Carboxy-1-hydroxypropyl-ThPP + CO2 (R00621, EC 1.2.4.2). Catalysed by 2-oxoglutarate dehydrogenase E1 component: sucA (AOP6_0407). Then: 3-Carboxy-1-hydroxypropyl-ThPP + Enzyme N6-(lipoyl)lysine <=> [Dihydrolipoyllysine-residue succinyltransferase] S-succinyldihydrolipoyllysine + Thiamin diphosphate (R03316, EC 1.2.4.2). Catalysed by 2-oxoglutarate dehydrogenase E1 component: sucA. Alternatively: 2-Oxoglutarate + Enzyme N6-(lipoyl)lysine <=> [Dihydrolipoyllysine-residue succinyltransferase] S-succinyldihydrolipoyllysine + CO2 (R01700, EC 1.2.4.2). Catalysed by 2-oxoglutarate dehydrogenase E1 component: sucA.
5) [Dihydrolipoyllysine-residue succinyltransferase] S-succinyldihydrolipoyllysine <=> Succinyl-CoA + Enzyme N6-(dihydrolipoyl)lysine. Succinyl-CoA + Enzyme N6-(dihydrolipoyl)lysine <=> CoA + [Dihydrolipoyllysine-residue succinyltransferase] S-succinyldihydrolipoyllysine (R02570, EC 2.3.1.61). Catalysed by 2-oxoglutarate dehydrogenase E2 component (dihydrolipoamide succinyltransferase): sucB (AOP6_0406).
6) Enzyme N6-(dihydrolipoyl)lysine <=> Enzyme N6-(lipoyl)lysine. Enzyme N6-(dihydrolipoyl)lysine + NAD+ <=> Enzyme N6-(lipoyl)lysine + NADH + H+ (R07618, EC 1.8.1.4). Catalysed by dihydrolipoyl dehydrogenase: lpdA-1 (AOP6_0405).
* Alternative to steps 4-5: 2-Oxoglutarate <=> Succinyl-CoA. 2 Reduced ferredoxin + Succinyl-CoA + CO2 + 2 H+ <=> 2 Oxidized ferredoxin + 2-Oxoglutarate + CoA (R01197, EC 1.2.7.11, 1.2.7.3). Catalysed by 2-oxoglutarate/2-oxoacid ferredoxin oxidoreductase subunit alpha: AOP6_0041, vorA (AOP6_1253), korA (AOP6_2044); 2-oxoglutarate/2-oxoacid ferredoxin oxidoreductase subunit beta: AOP6_0042, vorB (AOP6_1254), korB (AOP6_2043); 2-oxoglutarate ferredoxin oxidoreductase subunit delta: vorD (AOP6_1252), korD (AOP6_2045); 2-oxoglutarate ferredoxin oxidoreductase subunit gamma: vorC (AOP6_1255), korC (AOP6_2042).
7) Succinyl-CoA <=> Succinate. ATP + Succinate + CoA <=> ADP + Orthophosphate + Succinyl-CoA (R00405, EC 6.2.1.5). Catalysed by succinyl-CoA synthetase alpha subunit: sucD (AOP6_2722); succinyl-CoA synthetase beta subunit: sucC (AOP6_2723).
8) Succinate <=> Fumarate. Quinone + Succinate <=> Hydroquinone + Fumarate (R02164, EC 1.3.5.1). Catalysed by succinate dehydrogenase flavoprotein subunit: frdA (AOP6_1111); succinate dehydrogenase iron-sulfur subunit: frdB (AOP6_1112); succinate dehydrogenase cytochrome b subunit: frdC (AOP6_1110).
9) Fumarate <=> (S)-Malate. (S)-Malate <=> Fumarate + H2O (R01082, EC 4.2.1.2). Catalysed by fumarate hydratase, class I: fumB (AOP6_1446); fumarate hydratase, class II: fumC (AOP6_0167).
10) (S)-Malate <=> Oxaloacetate. (S)-Malate + NAD+ <=> Oxaloacetate + NADH + H+ (R00342, EC 1.1.1.37). Catalysed by malate dehydrogenase: mdh (AOP6_2046).

[Further reactions]
* Pyruvate <=> Acetyl-CoA. 2 Reduced ferredoxin + Acetyl-CoA + CO2 + 2 H+ <=> 2 Oxidized ferredoxin + Pyruvate + CoA (R01196, EC 1.2.7.1, 1.2.7.11). Catalysed by 2-oxoglutarate/2-oxoacid ferredoxin oxidoreductase subunit alpha: AOP6_0041, vorA, korA; 2-oxoglutarate/2-oxoacid ferredoxin oxidoreductase subunit beta: AOP6_0042, vorB, korB; pyruvate-ferredoxin/flavodoxin oxidoreductase: por_1 (AOP6_0599), por_2 (AOP6_2685).
* Oxaloacetate => Phosphoenolpyruvate. ATP + Oxaloacetate <=> ADP + Phosphoenolpyruvate + CO2 (R00341, EC 4.1.1.49). Catalysed by phosphoenolpyruvate carboxykinase (ATP): pckA (AOP6_2834).
* Pyruvate => Oxaloacetate. ATP + Pyruvate + HCO3- <=> ADP + Orthophosphate + Oxaloacetate (R00344, EC 6.4.1.1). Catalysed by pyruvate carboxylase: pyc (AOP6_1371).

This pathway is Citrate cycle (TCA cycle) - Desulfuromonas sp. AOP6.
KEGG pathway dep00020
Class: Metabolism > Carbohydrate metabolism

[Modules complete in this genome]
* Citrate cycle, first carbon oxidation, oxaloacetate => 2-oxoglutarate (M00010)
* Citrate cycle, second carbon oxidation, 2-oxoglutarate => oxaloacetate (M00011)
* Gluconeogenesis, oxaloacetate => fructose-6P (M00003)
* Citrate cycle (TCA cycle, Krebs cycle) (M00009)
* Pyruvate oxidation, pyruvate => acetyl-CoA (M00307)
